Pathway: Efferocytosis - Achromobacter xylosoxidans NH44784-1996
KEGG pathway axo04148
Organism: Achromobacter xylosoxidans NH44784-1996 (Prokaryotes > Bacteria > Betaproteobacteria > Achromobacter)
Derived from the reference map by orthology, which does not show that the pathway is active here.
Class: Cellular Processes > Transport and catabolism

[Genes]
NH44784_046021: Arginase [K01476; EC 3.5.3.1]
NH44784_020221: Ubiquinol-cytochrome
